A KEGG organism pathway
Organism: Leisingera sp. M523 (Prokaryotes > Bacteria > Alphaproteobacteria > Leisingera)
Projected from a reference pathway through KEGG orthologs, so not all of it need apply to this organism.

## Reactions
  sn-Glycerol 3-phosphate => 1-Acyl-sn-glycerol 3-phosphate. sn-Glycerol 3-phosphate + Acyl-CoA <=> 1-Acyl-sn-glycerol 3-phosphate + CoA (R00851, EC 2.3.1.15). Catalysed by glycerol-3-phosphate O-acyltransferase: K3557_14145.
  1-Acyl-sn-glycerol 3-phosphate => Phosphatidate. Phosphatidate + CoA <=> 1-Acyl-sn-glycerol 3-phosphate + Acyl-CoA (R02241, EC 2.3.1.51). Catalysed by 1-acyl-sn-glycerol-3-phosphate acyltransferase: K3557_14355.
  Glycerol => sn-Glycerol 3-phosphate. ATP + Glycerol <=> ADP + sn-Glycerol 3-phosphate (R00847, EC 2.7.1.30). Catalysed by glycerol kinase: glpK (K3557_19915).
  Acyl phosphate + sn-Glycerol 3-phosphate => 1-Acyl-sn-glycerol 3-phosphate. Acyl phosphate + sn-Glycerol 3-phosphate <=> 1-Acyl-sn-glycerol 3-phosphate + Orthophosphate (R12241, EC 2.3.1.275). Catalysed by acyl phosphate:glycerol-3-phosphate acyltransferase: plsY (K3557_14635).
  D-Glyceraldehyde <=> D-Glycerate. D-Glyceraldehyde + NAD+ + H2O <=> D-Glycerate + NADH + H+ (R01752, EC 1.2.1.3). Catalysed by aldehyde dehydrogenase (NAD+): K3557_17745, K3557_17800, K3557_19870.
  Acyl-[acyl-carrier protein] => Acyl phosphate. Acyl-[acyl-carrier protein] + Orthophosphate <=> Acyl phosphate + Acyl-carrier protein (R12240, EC 2.3.1.274). Catalysed by phosphate acyltransferase: plsX (K3557_06265).

The pathway described above: Glycerolipid metabolism - Leisingera sp. M523
KEGG pathway leim00561
Class: Metabolism > Lipid metabolism
